menaquinol-4 biosynthesis I in an organism or community that the file does not name
Subsystem of filtered-Reactions.tbl (DriesClose/Validation-PaRMMoSaHN), a genome-scale metabolic model of an organism or community that the file does not name. It holds 3 reactions and 1 gene.

reaction | equation | compartment | EC | gene rule | PMID
rxn04674_c0: rxn04674 | S-Adenosyl-L-methionine + Demethylphylloquinone → H+ + S-Adenosyl-homocysteine + Vitamin K1 | cytosol | 2.1.1.163 | HFBJIN_15395 | -
rxn08130_c0: S-adenosylmethione:2-demthylmenaquinole methyltransferase (menaquinone 8) | S-Adenosyl-L-methionine + 2-Demethylmenaquinol 8 → H+ + S-Adenosyl-homocysteine + Menaquinol 8 | cytosol | 2.1.1.163 | HFBJIN_15395 | -
rxn25456_c0: RXN-9220 | S-Adenosyl-L-methionine + 2-[(2E,6E,10E,14E,18E)-3,7,11,15,19,23-hexamethyltetracosa-2,6,10,14,18,22-hexaen-1-yl]naphthalene-1,4-diol → H+ + S-Adenosyl-homocysteine + Menaquinol6 | cytosol | 2.1.1.163 | HFBJIN_15395 | -